# Metabolic pathways - Ideonella dechloratans (part 1 of 8)
KEGG pathway idc01100
Organism: Ideonella dechloratans (Prokaryotes > Bacteria > Betaproteobacteria > Ideonella)
Projected from a reference pathway through KEGG orthologs, so not all of it need apply to this organism.
Class: Pathway map

Fatty acid biosynthesis, elongation (module M00083, complete in this genome):
(1) Acetyl-[acyl-carrier protein] + Malonyl-[acyl-carrier protein] <=> Acetoacetyl-[acp]. Acetyl-[acyl-carrier protein] + Malonyl-[acyl-carrier protein] <=> Acetoacetyl-[acp] + CO2 + Acyl-carrier protein (R04355, EC 2.3.1.179). Catalysed by 3-oxoacyl-[acyl-carrier-protein] synthase II: fabF (LRM40_05440).
(2) Acetoacetyl-[acp] <=> (3R)-3-Hydroxybutanoyl-[acyl-carrier protein]. (3R)-3-Hydroxybutanoyl-[acyl-carrier protein] + NADP+ <=> Acetoacetyl-[acp] + NADPH + H+ (R04533, EC 1.1.1.100). Catalysed by 3-oxoacyl-[acyl-carrier protein] reductase: fabG (LRM40_05430), LRM40_14700, LRM40_17885, LRM40_18540.
(3) (3R)-3-Hydroxybutanoyl-[acyl-carrier protein] <=> But-2-enoyl-[acyl-carrier protein]. (3R)-3-Hydroxybutanoyl-[acyl-carrier protein] <=> But-2-enoyl-[acyl-carrier protein] + H2O (R04428, EC 4.2.1.59). Catalysed by 3-hydroxyacyl-[acyl-carrier-protein] dehydratase: fabZ (LRM40_10970).
(4) But-2-enoyl-[acyl-carrier protein] <=> Butyryl-[acp]. Butyryl-[acp] + NAD+ <=> But-2-enoyl-[acyl-carrier protein] + NADH + H+ (R04429, EC 1.3.1.9). Catalysed by enoyl-[acyl-carrier protein] reductase I: fabI (LRM40_09705), fabI (LRM40_16955). Alternatively: Butyryl-[acp] + NADP+ <=> But-2-enoyl-[acyl-carrier protein] + NADPH + H+ (R04430, EC 1.3.1.10). Catalysed by enoyl-[acyl-carrier protein] reductase I: fabI.
(5) Butyryl-[acp] + Malonyl-[acyl-carrier protein] <=> 3-Oxohexanoyl-[acp]. Butyryl-[acp] + Malonyl-[acyl-carrier protein] <=> 3-Oxohexanoyl-[acp] + CO2 + Acyl-carrier protein (R04952, EC 2.3.1.179). Catalysed by 3-oxoacyl-[acyl-carrier-protein] synthase II: fabF.
(6) 3-Oxohexanoyl-[acp] <=> (3R)-3-Hydroxyhexanoyl-[acyl-carrier protein]. (3R)-3-Hydroxyhexanoyl-[acyl-carrier protein] + NADP+ <=> 3-Oxohexanoyl-[acp] + NADPH + H+ (R04953, EC 1.1.1.100). Catalysed by 3-oxoacyl-[acyl-carrier protein] reductase: fabG, LRM40_14700, LRM40_17885, LRM40_18540.
(7) (3R)-3-Hydroxyhexanoyl-[acyl-carrier protein] <=> trans-Hex-2-enoyl-[acp]. (3R)-3-Hydroxyhexanoyl-[acyl-carrier protein] <=> trans-Hex-2-enoyl-[acp] + H2O (R04954, EC 4.2.1.59). Catalysed by 3-hydroxyacyl-[acyl-carrier-protein] dehydratase: fabZ.
(8) trans-Hex-2-enoyl-[acp] <=> Hexanoyl-[acp]. Hexanoyl-[acp] + NAD+ <=> trans-Hex-2-enoyl-[acp] + NADH + H+ (R04955, EC 1.3.1.9). Catalysed by enoyl-[acyl-carrier protein] reductase I: fabI. Alternatively: Hexanoyl-[acp] + NADP+ <=> trans-Hex-2-enoyl-[acp] + NADPH + H+ (R04956, EC 1.3.1.10). Catalysed by enoyl-[acyl-carrier protein] reductase I: fabI.
(9) Hexanoyl-[acp] + Malonyl-[acyl-carrier protein] <=> 3-Oxooctanoyl-[acp]. Hexanoyl-[acp] + Malonyl-[acyl-carrier protein] <=> 3-Oxooctanoyl-[acp] + CO2 + Acyl-carrier protein (R04957, EC 2.3.1.179). Catalysed by 3-oxoacyl-[acyl-carrier-protein] synthase II: fabF.
(10) 3-Oxooctanoyl-[acp] <=> (3R)-3-Hydroxyoctanoyl-[acyl-carrier protein]. (3R)-3-Hydroxyoctanoyl-[acyl-carrier protein] + NADP+ <=> 3-Oxooctanoyl-[acp] + NADPH + H+ (R04536, EC 1.1.1.100). Catalysed by 3-oxoacyl-[acyl-carrier protein] reductase: fabG, LRM40_14700, LRM40_17885, LRM40_18540.
(11) (3R)-3-Hydroxyoctanoyl-[acyl-carrier protein] <=> trans-Oct-2-enoyl-[acp]. (3R)-3-Hydroxyoctanoyl-[acyl-carrier protein] <=> trans-Oct-2-enoyl-[acp] + H2O (R04537, EC 4.2.1.59). Catalysed by 3-hydroxyacyl-[acyl-carrier-protein] dehydratase: fabZ.
(12) trans-Oct-2-enoyl-[acp] <=> Octanoyl-[acp]. Octanoyl-[acp] + NAD+ <=> trans-Oct-2-enoyl-[acp] + NADH + H+ (R04958, EC 1.3.1.9). Catalysed by enoyl-[acyl-carrier protein] reductase I: fabI. Alternatively: Octanoyl-[acp] + NADP+ <=> trans-Oct-2-enoyl-[acp] + NADPH + H+ (R04959, EC 1.3.1.10). Catalysed by enoyl-[acyl-carrier protein] reductase I: fabI.
(13) Octanoyl-[acp] + Malonyl-[acyl-carrier protein] <=> 3-Oxodecanoyl-[acp]. Octanoyl-[acp] + Malonyl-[acyl-carrier protein] <=> 3-Oxodecanoyl-[acp] + CO2 + Acyl-carrier protein (R04960, EC 2.3.1.179). Catalysed by 3-oxoacyl-[acyl-carrier-protein] synthase II: fabF.
(14) 3-Oxodecanoyl-[acp] <=> (3R)-3-Hydroxydecanoyl-[acyl-carrier protein]. (3R)-3-Hydroxydecanoyl-[acyl-carrier protein] + NADP+ <=> 3-Oxodecanoyl-[acp] + NADPH (R04534, EC 1.1.1.100). Catalysed by 3-oxoacyl-[acyl-carrier protein] reductase: fabG, LRM40_14700, LRM40_17885, LRM40_18540.
(15) (3R)-3-Hydroxydecanoyl-[acyl-carrier protein] <=> trans-Dec-2-enoyl-[acp]. (3R)-3-Hydroxydecanoyl-[acyl-carrier protein] <=> trans-Dec-2-enoyl-[acp] + H2O (R04535, EC 4.2.1.59). Catalysed by 3-hydroxyacyl-[acyl-carrier-protein] dehydratase: fabZ.
(16) trans-Dec-2-enoyl-[acp] <=> Decanoyl-[acp]. Decanoyl-[acp] + NAD+ <=> trans-Dec-2-enoyl-[acp] + NADH + H+ (R04961, EC 1.3.1.9). Catalysed by enoyl-[acyl-carrier protein] reductase I: fabI. Alternatively: Decanoyl-[acp] + NADP+ <=> trans-Dec-2-enoyl-[acp] + NADPH + H+ (R04962, EC 1.3.1.10). Catalysed by enoyl-[acyl-carrier protein] reductase I: fabI.
(17) Decanoyl-[acp] + Malonyl-[acyl-carrier protein] <=> 3-Oxododecanoyl-[acp]. Decanoyl-[acp] + Malonyl-[acyl-carrier protein] <=> 3-Oxododecanoyl-[acp] + CO2 + Acyl-carrier protein (R04963, EC 2.3.1.179). Catalysed by 3-oxoacyl-[acyl-carrier-protein] synthase II: fabF.
(18) 3-Oxododecanoyl-[acp] <=> (3R)-3-Hydroxydodecanoyl-[acyl-carrier protein]. (3R)-3-Hydroxydodecanoyl-[acyl-carrier protein] + NADP+ <=> 3-Oxododecanoyl-[acp] + NADPH + H+ (R04964, EC 1.1.1.100). Catalysed by 3-oxoacyl-[acyl-carrier protein] reductase: fabG, LRM40_14700, LRM40_17885, LRM40_18540.
(19) (3R)-3-Hydroxydodecanoyl-[acyl-carrier protein] <=> trans-Dodec-2-enoyl-[acp]. (3R)-3-Hydroxydodecanoyl-[acyl-carrier protein] <=> trans-Dodec-2-enoyl-[acp] + H2O (R04965, EC 4.2.1.59). Catalysed by 3-hydroxyacyl-[acyl-carrier-protein] dehydratase: fabZ.
(20) trans-Dodec-2-enoyl-[acp] <=> Dodecanoyl-[acyl-carrier protein]. Dodecanoyl-[acyl-carrier protein] + NAD+ <=> trans-Dodec-2-enoyl-[acp] + NADH + H+ (R04724, EC 1.3.1.9). Catalysed by enoyl-[acyl-carrier protein] reductase I: fabI. Alternatively: Dodecanoyl-[acyl-carrier protein] + NADP+ <=> trans-Dodec-2-enoyl-[acp] + NADPH + H+ (R04725, EC 1.3.1.10). Catalysed by enoyl-[acyl-carrier protein] reductase I: fabI.
(21) Dodecanoyl-[acyl-carrier protein] + Malonyl-[acyl-carrier protein] <=> 3-Oxotetradecanoyl-[acp]. Dodecanoyl-[acyl-carrier protein] + Malonyl-[acyl-carrier protein] <=> 3-Oxotetradecanoyl-[acp] + CO2 + Acyl-carrier protein (R04726, EC 2.3.1.179). Catalysed by 3-oxoacyl-[acyl-carrier-protein] synthase II: fabF.
(22) 3-Oxotetradecanoyl-[acp] <=> (3R)-3-Hydroxytetradecanoyl-[acyl-carrier protein]. (3R)-3-Hydroxytetradecanoyl-[acyl-carrier protein] + NADP+ <=> 3-Oxotetradecanoyl-[acp] + NADPH + H+ (R04566, EC 1.1.1.100). Catalysed by 3-oxoacyl-[acyl-carrier protein] reductase: fabG, LRM40_14700, LRM40_17885, LRM40_18540.
(23) (3R)-3-Hydroxytetradecanoyl-[acyl-carrier protein] <=> trans-Tetradec-2-enoyl-[acp]. (3R)-3-Hydroxytetradecanoyl-[acyl-carrier protein] <=> trans-Tetradec-2-enoyl-[acp] + H2O (R04568, EC 4.2.1.59). Catalysed by 3-hydroxyacyl-[acyl-carrier-protein] dehydratase: fabZ.
(24) trans-Tetradec-2-enoyl-[acp] <=> Tetradecanoyl-[acp]. Tetradecanoyl-[acp] + NAD+ <=> trans-Tetradec-2-enoyl-[acp] + NADH + H+ (R04966, EC 1.3.1.9). Catalysed by enoyl-[acyl-carrier protein] reductase I: fabI. Alternatively: Tetradecanoyl-[acp] + NADP+ <=> trans-Tetradec-2-enoyl-[acp] + NADPH + H+ (R04967, EC 1.3.1.10). Catalysed by enoyl-[acyl-carrier protein] reductase I: fabI.
(25) Tetradecanoyl-[acp] + Malonyl-[acyl-carrier protein] <=> 3-Oxohexadecanoyl-[acp]. Tetradecanoyl-[acp] + Malonyl-[acyl-carrier protein] <=> 3-Oxohexadecanoyl-[acp] + CO2 + Acyl-carrier protein (R04968, EC 2.3.1.179). Catalysed by 3-oxoacyl-[acyl-carrier-protein] synthase II: fabF.
(26) 3-Oxohexadecanoyl-[acp] <=> (3R)-3-Hydroxypalmitoyl-[acyl-carrier protein]. (3R)-3-Hydroxypalmitoyl-[acyl-carrier protein] + NADP+ <=> 3-Oxohexadecanoyl-[acp] + NADPH + H+ (R04543, EC 1.1.1.100). Catalysed by 3-oxoacyl-[acyl-carrier protein] reductase: fabG, LRM40_14700, LRM40_17885, LRM40_18540.
(27) (3R)-3-Hydroxypalmitoyl-[acyl-carrier protein] <=> trans-Hexadec-2-enoyl-[acp]. (3R)-3-Hydroxypalmitoyl-[acyl-carrier protein] <=> trans-Hexadec-2-enoyl-[acp] + H2O (R04544, EC 4.2.1.59). Catalysed by 3-hydroxyacyl-[acyl-carrier-protein] dehydratase: fabZ.
(28) trans-Hexadec-2-enoyl-[acp] <=> Hexadecanoyl-[acp]. Hexadecanoyl-[acp] + NAD+ <=> trans-Hexadec-2-enoyl-[acp] + NADH + H+ (R04969, EC 1.3.1.9). Catalysed by enoyl-[acyl-carrier protein] reductase I: fabI. Alternatively: Hexadecanoyl-[acp] + NADP+ <=> trans-Hexadec-2-enoyl-[acp] + NADPH + H+ (R04970, EC 1.3.1.10). Catalysed by enoyl-[acyl-carrier protein] reductase I: fabI.

beta-Oxidation (module M00087, complete in this genome):
(1) Palmitoyl-CoA <=> trans-Hexadec-2-enoyl-CoA. Palmitoyl-CoA + FAD <=> trans-Hexadec-2-enoyl-CoA + FADH2 (R01279, EC 1.3.8.7). Catalysed by acyl-CoA dehydrogenase: LRM40_21240.
(2) trans-Hexadec-2-enoyl-CoA <=> (S)-3-Hydroxyhexadecanoyl-CoA. (S)-3-Hydroxyhexadecanoyl-CoA <=> trans-Hexadec-2-enoyl-CoA + H2O (R04738, EC 4.2.1.17). Catalysed by enoyl-CoA hydratase: LRM40_05235.
(3) (S)-3-Hydroxyhexadecanoyl-CoA <=> 3-Oxopalmitoyl-CoA. (S)-3-Hydroxyhexadecanoyl-CoA + NAD+ <=> 3-Oxopalmitoyl-CoA + NADH + H+ (R04737, EC 1.1.1.35). Catalysed by 3-hydroxyacyl-CoA dehydrogenase: LRM40_04415.
(4) 3-Oxopalmitoyl-CoA <=> Tetradecanoyl-CoA + Acetyl-CoA. Tetradecanoyl-CoA + Acetyl-CoA <=> CoA + 3-Oxopalmitoyl-CoA (R03991, EC 2.3.1.16). Catalysed by acetyl-CoA acyltransferase: LRM40_04420.
(5) Tetradecanoyl-CoA <=> trans-Tetradec-2-enoyl-CoA. Tetradecanoyl-CoA + FAD <=> trans-Tetradec-2-enoyl-CoA + FADH2 (R03990, EC 1.3.8.7). Catalysed by acyl-CoA dehydrogenase: LRM40_21240.
(6) trans-Tetradec-2-enoyl-CoA <=> (S)-3-Hydroxytetradecanoyl-CoA. (S)-3-Hydroxytetradecanoyl-CoA <=> trans-Tetradec-2-enoyl-CoA + H2O (R04740, EC 4.2.1.17). Catalysed by enoyl-CoA hydratase: LRM40_05235.
(7) (S)-3-Hydroxytetradecanoyl-CoA <=> 3-Oxotetradecanoyl-CoA. (S)-3-Hydroxytetradecanoyl-CoA + NAD+ <=> 3-Oxotetradecanoyl-CoA + NADH (R04739, EC 1.1.1.35). Catalysed by 3-hydroxyacyl-CoA dehydrogenase: LRM40_04415.
(8) 3-Oxotetradecanoyl-CoA <=> Lauroyl-CoA + Acetyl-CoA. Lauroyl-CoA + Acetyl-CoA <=> CoA + 3-Oxotetradecanoyl-CoA (R03858, EC 2.3.1.16). Catalysed by acetyl-CoA acyltransferase: LRM40_04420.
(9) Lauroyl-CoA <=> 2-trans-Dodecenoyl-CoA. Lauroyl-CoA + FAD <=> 2-trans-Dodecenoyl-CoA + FADH2 (R03857, EC 1.3.8.7). Catalysed by acyl-CoA dehydrogenase: LRM40_21240.
(10) 2-trans-Dodecenoyl-CoA <=> (S)-3-Hydroxydodecanoyl-CoA. (S)-3-Hydroxydodecanoyl-CoA <=> 2-trans-Dodecenoyl-CoA + H2O (R04170, EC 4.2.1.17). Catalysed by enoyl-CoA hydratase: LRM40_05235.
(11) (S)-3-Hydroxydodecanoyl-CoA <=> 3-Oxododecanoyl-CoA. (S)-3-Hydroxydodecanoyl-CoA + NAD+ <=> 3-Oxododecanoyl-CoA + NADH + H+ (R04741, EC 1.1.1.35). Catalysed by 3-hydroxyacyl-CoA dehydrogenase: LRM40_04415.
(12) 3-Oxododecanoyl-CoA <=> Decanoyl-CoA + Acetyl-CoA. Decanoyl-CoA + Acetyl-CoA <=> CoA + 3-Oxododecanoyl-CoA (R04742, EC 2.3.1.16). Catalysed by acetyl-CoA acyltransferase: LRM40_04420.
(13) Decanoyl-CoA <=> trans-Dec-2-enoyl-CoA. Decanoyl-CoA + FAD <=> trans-Dec-2-enoyl-CoA + FADH2 (R04754, EC 1.3.8.7). Catalysed by acyl-CoA dehydrogenase: LRM40_21240.
(14) trans-Dec-2-enoyl-CoA <=> (S)-Hydroxydecanoyl-CoA. (S)-Hydroxydecanoyl-CoA <=> trans-Dec-2-enoyl-CoA + H2O (R04744, EC 4.2.1.17). Catalysed by enoyl-CoA hydratase: LRM40_05235.
(15) (S)-Hydroxydecanoyl-CoA <=> 3-Oxodecanoyl-CoA. (S)-Hydroxydecanoyl-CoA + NAD+ <=> 3-Oxodecanoyl-CoA + NADH + H+ (R04743, EC 1.1.1.35). Catalysed by 3-hydroxyacyl-CoA dehydrogenase: LRM40_04415.
(16) 3-Oxodecanoyl-CoA <=> Octanoyl-CoA + Acetyl-CoA. Octanoyl-CoA + Acetyl-CoA <=> CoA + 3-Oxodecanoyl-CoA (R03778, EC 2.3.1.16). Catalysed by acetyl-CoA acyltransferase: LRM40_04420.
(17) Octanoyl-CoA <=> trans-Oct-2-enoyl-CoA. Octanoyl-CoA + FAD <=> trans-Oct-2-enoyl-CoA + FADH2 (R03777, EC 1.3.8.7). Catalysed by acyl-CoA dehydrogenase: LRM40_21240.
(18) trans-Oct-2-enoyl-CoA <=> (S)-3-Hydroxyoctanoyl-CoA. (S)-3-Hydroxyoctanoyl-CoA <=> trans-Oct-2-enoyl-CoA + H2O (R04746, EC 4.2.1.17). Catalysed by enoyl-CoA hydratase: LRM40_05235.
(19) (S)-3-Hydroxyoctanoyl-CoA <=> 3-Oxooctanoyl-CoA. (S)-3-Hydroxyoctanoyl-CoA + NAD+ <=> 3-Oxooctanoyl-CoA + NADH + H+ (R04745, EC 1.1.1.35). Catalysed by 3-hydroxyacyl-CoA dehydrogenase: LRM40_04415.
(20) 3-Oxooctanoyl-CoA <=> Hexanoyl-CoA + Acetyl-CoA. Hexanoyl-CoA + Acetyl-CoA <=> CoA + 3-Oxooctanoyl-CoA (R04747, EC 2.3.1.16). Catalysed by acetyl-CoA acyltransferase: LRM40_04420.
(21) Hexanoyl-CoA <=> trans-Hex-2-enoyl-CoA. Hexanoyl-CoA + FAD <=> trans-Hex-2-enoyl-CoA + FADH2 (R04751, EC 1.3.8.1, 1.3.8.7). Catalysed by butyryl-CoA dehydrogenase: LRM40_03005; acyl-CoA dehydrogenase: LRM40_21240.
(22) trans-Hex-2-enoyl-CoA <=> (S)-Hydroxyhexanoyl-CoA. (S)-Hydroxyhexanoyl-CoA <=> trans-Hex-2-enoyl-CoA + H2O (R04749, EC 4.2.1.17). Catalysed by enoyl-CoA hydratase: LRM40_05235.
(23) (S)-Hydroxyhexanoyl-CoA <=> 3-Oxohexanoyl-CoA. (S)-Hydroxyhexanoyl-CoA + NAD+ <=> 3-Oxohexanoyl-CoA + NADH + H+ (R04748, EC 1.1.1.35). Catalysed by 3-hydroxyacyl-CoA dehydrogenase: LRM40_04415.
(24) 3-Oxohexanoyl-CoA <=> Butanoyl-CoA + Acetyl-CoA. Acetyl-CoA + Butanoyl-CoA <=> CoA + 3-Oxohexanoyl-CoA (R01177, EC 2.3.1.16, 2.3.1.9). Catalysed by acetyl-CoA C-acetyltransferase: LRM40_02990; acetyl-CoA acyltransferase: LRM40_04420.
(25) Butanoyl-CoA <=> Crotonoyl-CoA. Butanoyl-CoA + FAD <=> FADH2 + Crotonoyl-CoA (R01175, EC 1.3.8.1, 1.3.8.7). Catalysed by butyryl-CoA dehydrogenase: LRM40_03005; acyl-CoA dehydrogenase: LRM40_21240.
(26) Crotonoyl-CoA <=> (S)-3-Hydroxybutanoyl-CoA. (S)-3-Hydroxybutanoyl-CoA <=> Crotonoyl-CoA + H2O (R03026, EC 4.2.1.17). Catalysed by enoyl-CoA hydratase: LRM40_05235.
(27) (S)-3-Hydroxybutanoyl-CoA <=> Acetoacetyl-CoA. (S)-3-Hydroxybutanoyl-CoA + NAD+ <=> Acetoacetyl-CoA + NADH + H+ (R01975, EC 1.1.1.35). Catalysed by 3-hydroxyacyl-CoA dehydrogenase: LRM40_04415.
(28) Acetoacetyl-CoA <=> Acetyl-CoA. 2 Acetyl-CoA <=> CoA + Acetoacetyl-CoA (R00238, EC 2.3.1.16, 2.3.1.9). Catalysed by acetyl-CoA C-acetyltransferase: LRM40_02990; acetyl-CoA acyltransferase: LRM40_04420.

Catechol meta-cleavage, catechol => acetyl-CoA / 4-methylcatechol => propanoyl-CoA (module M00569, complete in this genome):
(1) Catechol <=> 2-Hydroxymuconate semialdehyde. Catechol + Oxygen <=> 2-Hydroxymuconate semialdehyde (R00816, EC 1.13.11.2). Catalysed by catechol 2,3-dioxygenase: LRM40_19545.
(2) 2-Hydroxymuconate semialdehyde <=> 2-Hydroxymuconate. 2-Hydroxymuconate semialdehyde + NAD+ + H2O <=> 2-Hydroxymuconate + NADH + H+ (R02762, EC 1.2.1.85). Catalysed by aminomuconate-semialdehyde/2-hydroxymuconate-6-semialdehyde dehydrogenase: LRM40_19560.
(3) 2-Hydroxymuconate <=> gamma-Oxalocrotonate (R03966, EC 5.3.2.6). Catalysed by 4-oxalocrotonate tautomerase: LRM40_19590.
(4) gamma-Oxalocrotonate <=> 2-Hydroxy-2,4-pentadienoate. gamma-Oxalocrotonate <=> 2-Hydroxy-2,4-pentadienoate + CO2 (R02602, EC 4.1.1.77). Catalysed by 2-oxo-3-hexenedioate decarboxylase: dmpH (LRM40_19575).
- Alternative to steps 2-4: 2-Hydroxymuconate semialdehyde <=> 2-Hydroxy-2,4-pentadienoate. 2-Hydroxy-2,4-pentadienoate + Formate <=> 2-Hydroxymuconate semialdehyde + H2O (R02604, EC 3.7.1.9). Catalysed by 2-hydroxymuconate-semialdehyde hydrolase: LRM40_19565.
(5) 2-Hydroxy-2,4-pentadienoate <=> 4-Hydroxy-2-oxopentanoate. 2-Hydroxy-2,4-pentadienoate + H2O <=> 4-Hydroxy-2-oxopentanoate (R02601, EC 4.2.1.80). Catalysed by 2-keto-4-pentenoate hydratase: LRM40_09385; 2-oxopent-4-enoate/cis-2-oxohex-4-enoate hydratase: dmpE (LRM40_19570).
(6) 4-Hydroxy-2-oxopentanoate <=> Pyruvate + Acetaldehyde. Acetaldehyde + Pyruvate <=> 4-Hydroxy-2-oxopentanoate (R00750, EC 4.1.3.39). Catalysed by 4-hydroxy-2-oxovalerate/4-hydroxy-2-oxohexanoate aldolase: dmpG (LRM40_19585).
(7) Acetaldehyde <=> Acetyl-CoA. Acetaldehyde + CoA + NAD+ <=> Acetyl-CoA + NADH + H+ (R00228, EC 1.2.1.10). Catalysed by acetaldehyde/propanal dehydrogenase: LRM40_19580.
(8) New starting compound: 4-Methylcatechol <=> 2-Hydroxy-5-methyl-cis,cis-muconic semialdehyde. 4-Methylcatechol + Oxygen <=> 2-Hydroxy-5-methyl-cis,cis-muconic semialdehyde (R05295, EC 1.13.11.2). Catalysed by catechol 2,3-dioxygenase: LRM40_19545.
(9) 2-Hydroxy-5-methyl-cis,cis-muconic semialdehyde <=> 2-Hydroxy-5-methyl-cis,cis-muconate. 2-Hydroxy-5-methyl-cis,cis-muconic semialdehyde + NAD+ + H2O <=> 2-Hydroxy-5-methyl-cis,cis-muconate + NADH + H+ (R05353, EC 1.2.1.85). Catalysed by aminomuconate-semialdehyde/2-hydroxymuconate-6-semialdehyde dehydrogenase: LRM40_19560.
(10) 2-Hydroxy-5-methyl-cis,cis-muconate <=> 2-Oxo-5-methyl-cis-muconate (R05389, EC 5.3.2.6). Catalysed by 4-oxalocrotonate tautomerase: LRM40_19590.
(11) 2-Oxo-5-methyl-cis-muconate <=> 2-Hydroxy-cis-hex-2,4-dienoate. 2-Oxo-5-methyl-cis-muconate <=> 2-Hydroxy-cis-hex-2,4-dienoate + CO2 (R05374, EC 4.1.1.77). Catalysed by 2-oxo-3-hexenedioate decarboxylase: dmpH.
- Alternative to steps 9-11: 2-Hydroxy-5-methyl-cis,cis-muconic semialdehyde <=> 2-Hydroxy-cis-hex-2,4-dienoate. 2-Hydroxy-5-methyl-cis,cis-muconic semialdehyde + H2O <=> Formate + 2-Hydroxy-cis-hex-2,4-dienoate (R05865, EC 3.7.1.9). Catalysed by 2-hydroxymuconate-semialdehyde hydrolase: LRM40_19565.
(12) 2-Hydroxy-cis-hex-2,4-dienoate <=> 4-Hydroxy-2-oxohexanoic acid. 2-Hydroxy-cis-hex-2,4-dienoate + H2O <=> 4-Hydroxy-2-oxohexanoic acid (R05864, EC 4.2.1.132). Catalysed by 2-oxopent-4-enoate/cis-2-oxohex-4-enoate hydratase: dmpE.
(13) 4-Hydroxy-2-oxohexanoic acid <=> Pyruvate + Propanal. Propanal + Pyruvate <=> 4-Hydroxy-2-oxohexanoic acid (R05298, EC 4.1.3.43). Catalysed by 4-hydroxy-2-oxovalerate/4-hydroxy-2-oxohexanoate aldolase: dmpG.
(14) Propanal <=> Propanoyl-CoA. Propanal + NAD+ + CoA <=> Propanoyl-CoA + NADH + H+ (R09097, EC 1.2.1.87). Catalysed by acetaldehyde/propanal dehydrogenase: LRM40_19580.

Reductive pentose phosphate cycle (Calvin cycle) (module M00165, complete in this genome):
(1) CO2 + D-Ribulose 1,5-bisphosphate <=> 3-Phospho-D-glycerate. D-Ribulose 1,5-bisphosphate + CO2 + H2O <=> 2 3-Phospho-D-glycerate (R00024, EC 4.1.1.39). Catalysed by ribulose-bisphosphate carboxylase large chain: LRM40_00280; ribulose-bisphosphate carboxylase small chain: LRM40_00275.
(2) 3-Phospho-D-glycerate <=> 3-Phospho-D-glyceroyl phosphate. ATP + 3-Phospho-D-glycerate <=> ADP + 3-Phospho-D-glyceroyl phosphate (R01512, EC 2.7.2.3). Catalysed by phosphoglycerate kinase: LRM40_00240, LRM40_15185.
(3) 3-Phospho-D-glyceroyl phosphate <=> D-Glyceraldehyde 3-phosphate. D-Glyceraldehyde 3-phosphate + Orthophosphate + NAD+ <=> 3-Phospho-D-glyceroyl phosphate + NADH + H+ (R01061, EC 1.2.1.12). Catalysed by glyceraldehyde 3-phosphate dehydrogenase (phosphorylating): gap (LRM40_00245), gap (LRM40_16130).
(4) D-Glyceraldehyde 3-phosphate <=> Glycerone phosphate (R01015, EC 5.3.1.1). Catalysed by triosephosphate isomerase (TIM): tpiA (LRM40_10295).
(5) D-Glyceraldehyde 3-phosphate + Glycerone phosphate <=> D-Fructose 1,6-bisphosphate. D-Fructose 1,6-bisphosphate <=> Glycerone phosphate + D-Glyceraldehyde 3-phosphate (R01068, EC 4.1.2.13). Catalysed by fructose-bisphosphate aldolase, class II: fba (LRM40_00235), fba (LRM40_15165).
(6) D-Fructose 1,6-bisphosphate <=> D-Fructose 6-phosphate. D-Fructose 1,6-bisphosphate + H2O <=> D-Fructose 6-phosphate + Orthophosphate (R00762, EC 3.1.3.11). Catalysed by fructose-1,6-bisphosphatase I / sedoheptulose-1,7-bisphosphatase: LRM40_00265; fructose-1,6-bisphosphatase I: LRM40_07375.
(7) D-Fructose 6-phosphate + D-Glyceraldehyde 3-phosphate <=> D-Erythrose 4-phosphate + D-Xylulose 5-phosphate (R01067, EC 2.2.1.1). Catalysed by transketolase: tkt (LRM40_00255), tkt (LRM40_16135).
(8) D-Erythrose 4-phosphate + Glycerone phosphate <=> Sedoheptulose 1,7-bisphosphate. Sedoheptulose 1,7-bisphosphate <=> Glycerone phosphate + D-Erythrose 4-phosphate (R01829, EC 4.1.2.13). Catalysed by fructose-bisphosphate aldolase, class II: fba.
(9) From the product of step 7: D-Erythrose 4-phosphate + D-Fructose 6-phosphate <=> Sedoheptulose 7-phosphate + D-Glyceraldehyde 3-phosphate. Sedoheptulose 7-phosphate + D-Glyceraldehyde 3-phosphate <=> D-Erythrose 4-phosphate + D-Fructose 6-phosphate (R08575, EC 2.2.1.2). Catalysed by transaldolase: tal (LRM40_03980).
(10) From the product of step 8: Sedoheptulose 1,7-bisphosphate <=> Sedoheptulose 7-phosphate. Sedoheptulose 1,7-bisphosphate + H2O <=> Sedoheptulose 7-phosphate + Orthophosphate (R01845, EC 3.1.3.11, 3.1.3.37). Catalysed by fructose-1,6-bisphosphatase I / sedoheptulose-1,7-bisphosphatase: LRM40_00265.
(11) Sedoheptulose 7-phosphate + D-Glyceraldehyde 3-phosphate <=> D-Ribose 5-phosphate + D-Xylulose 5-phosphate (R01641, EC 2.2.1.1). Catalysed by transketolase: tkt.
(12) D-Ribose 5-phosphate <=> D-Ribulose 5-phosphate (R01056, EC 5.3.1.6). Catalysed by ribose 5-phosphate isomerase A: rpiA (LRM40_12440).
(13) From the product of step 11: D-Xylulose 5-phosphate <=> D-Ribulose 5-phosphate. D-Ribulose 5-phosphate <=> D-Xylulose 5-phosphate (R01529, EC 5.1.3.1). Catalysed by ribulose-phosphate 3-epimerase: rpe (LRM40_15710).
(14) D-Ribulose 5-phosphate <=> D-Ribulose 1,5-bisphosphate. ATP + D-Ribulose 5-phosphate <=> ADP + D-Ribulose 1,5-bisphosphate (R01523, EC 2.7.1.19). Catalysed by phosphoribulokinase: LRM40_00260.

Tetrahydrofolate biosynthesis, GTP => THF (module M00126, complete in this genome):
(1) GTP <=> Formamidopyrimidine nucleoside triphosphate. GTP + H2O <=> Formamidopyrimidine nucleoside triphosphate (R00428, EC 3.5.4.16). Catalysed by GTP cyclohydrolase IA: LRM40_16050; GTP cyclohydrolase IB: folE2 (LRM40_07220).
(2) Formamidopyrimidine nucleoside triphosphate <=> 2,5-Diaminopyrimidine nucleoside triphosphate. Formamidopyrimidine nucleoside triphosphate + H2O <=> 2,5-Diaminopyrimidine nucleoside triphosphate + Formate (R05046, EC 3.5.4.16). Catalysed by GTP cyclohydrolase IA: LRM40_16050; GTP cyclohydrolase IB: folE2.
(3) 2,5-Diaminopyrimidine nucleoside triphosphate <=> 2,5-Diamino-6-(5'-triphosphoryl-3',4'-trihydroxy-2'-oxopentyl)-amino-4-oxopyrimidine (R05048, EC 3.5.4.16). Catalysed by GTP cyclohydrolase IA: LRM40_16050; GTP cyclohydrolase IB: folE2.
(4) 2,5-Diamino-6-(5'-triphosphoryl-3',4'-trihydroxy-2'-oxopentyl)-amino-4-oxopyrimidine <=> 7,8-Dihydroneopterin 3'-triphosphate. 7,8-Dihydroneopterin 3'-triphosphate + H2O <=> 2,5-Diamino-6-(5'-triphosphoryl-3',4'-trihydroxy-2'-oxopentyl)-amino-4-oxopyrimidine (R04639, EC 3.5.4.16). Catalysed by GTP cyclohydrolase IA: LRM40_16050; GTP cyclohydrolase IB: folE2.
(5) 7,8-Dihydroneopterin 3'-triphosphate <=> Dihydroneopterin phosphate. 7,8-Dihydroneopterin 3'-triphosphate + H2O <=> Dihydroneopterin phosphate + Diphosphate (R04638, EC 3.6.1.67). Catalysed by dihydroneopterin triphosphate diphosphatase: nudB (LRM40_05880).
(6) Dihydroneopterin phosphate <=> 7,8-Dihydroneopterin. Reaction R04621. No gene is listed for this step.
- Alternative to steps 5-6: 7,8-Dihydroneopterin 3'-triphosphate <=> 7,8-Dihydroneopterin. 7,8-Dihydroneopterin 3'-triphosphate + 3 H2O <=> 7,8-Dihydroneopterin + 3 Orthophosphate (R04620, EC 3.1.3.1). Catalysed by alkaline phosphatase D: LRM40_06320, LRM40_12985.
(7) 7,8-Dihydroneopterin <=> 6-(Hydroxymethyl)-7,8-dihydropterin. 7,8-Dihydroneopterin <=> Glycolaldehyde + 6-(Hydroxymethyl)-7,8-dihydropterin (R03504, EC 4.1.2.25). Catalysed by 7,8-dihydroneopterin aldolase/epimerase/oxygenase: LRM40_15085.
(8) 6-(Hydroxymethyl)-7,8-dihydropterin <=> 6-Hydroxymethyl-7,8-dihydropterin diphosphate. ATP + 6-(Hydroxymethyl)-7,8-dihydropterin <=> AMP + 6-Hydroxymethyl-7,8-dihydropterin diphosphate (R03503, EC 2.7.6.3). Catalysed by 2-amino-4-hydroxy-6-hydroxymethyldihydropteridine diphosphokinase: folK (LRM40_12510).
(9) From the product of step 7: 6-(Hydroxymethyl)-7,8-dihydropterin <=> Dihydropteroate. 6-(Hydroxymethyl)-7,8-dihydropterin + 4-Aminobenzoate <=> Dihydropteroate + H2O (R03066, EC 2.5.1.15). Catalysed by dihydropteroate synthase: folP (LRM40_12295).
(10) From the product of step 8: 6-Hydroxymethyl-7,8-dihydropterin diphosphate <=> Dihydropteroate. 6-Hydroxymethyl-7,8-dihydropterin diphosphate + 4-Aminobenzoate <=> Diphosphate + Dihydropteroate (R03067, EC 2.5.1.15). Catalysed by dihydropteroate synthase: folP.
(11) Dihydropteroate <=> Dihydrofolate. ATP + Dihydropteroate + L-Glutamate <=> ADP + Orthophosphate + Dihydrofolate (R02237, EC 6.3.2.12, 6.3.2.17). Catalysed by dihydrofolate synthase / folylpolyglutamate synthase: folC (LRM40_08080).
(12) Dihydrofolate <=> Tetrahydrofolate. Tetrahydrofolate + NAD+ <=> Dihydrofolate + NADH + H+ (R00936, EC 1.5.1.3). Catalysed by dihydrofolate reductase: LRM40_11795. Alternatively: Tetrahydrofolate + NADP+ <=> Dihydrofolate + NADPH + H+ (R00939, EC 1.5.1.3). Catalysed by dihydrofolate reductase: LRM40_11795.

Citrate cycle (TCA cycle, Krebs cycle) (module M00009, complete in this genome):
(1) Acetyl-CoA + Oxaloacetate <=> Citrate. Citrate + CoA <=> Acetyl-CoA + H2O + Oxaloacetate (R00351, EC 2.3.3.1). Catalysed by citrate synthase: gltA (LRM40_07920).
(2) Citrate <=> Isocitrate. Citrate <=> cis-Aconitate + H2O (R01325, EC 4.2.1.3). Catalysed by aconitate hydratase: acnA (LRM40_09380); aconitate hydratase 2 / 2-methylisocitrate dehydratase: acnB (LRM40_07860). Then: Isocitrate <=> cis-Aconitate + H2O (R01900, EC 4.2.1.3). Catalysed by aconitate hydratase: acnA; aconitate hydratase 2 / 2-methylisocitrate dehydratase: acnB. Alternatively: Citrate <=> Isocitrate (R01324, EC 4.2.1.3). Catalysed by aconitate hydratase: acnA; aconitate hydratase 2 / 2-methylisocitrate dehydratase: acnB.
(3) Isocitrate <=> 2-Oxoglutarate. Isocitrate + NADP+ <=> Oxalosuccinate + NADPH + H+ (R01899, EC 1.1.1.42). Catalysed by isocitrate dehydrogenase: icd (LRM40_10500). Then: Oxalosuccinate <=> 2-Oxoglutarate + CO2 (R00268, EC 1.1.1.42). Catalysed by isocitrate dehydrogenase: icd. Alternatively: Isocitrate + NADP+ <=> 2-Oxoglutarate + CO2 + NADPH + H+ (R00267, EC 1.1.1.42). Catalysed by isocitrate dehydrogenase: icd.
(4) 2-Oxoglutarate + Enzyme N6-(lipoyl)lysine => [Dihydrolipoyllysine-residue succinyltransferase] S-succinyldihydrolipoyllysine. 2-Oxoglutarate + Thiamin diphosphate <=> 3-Carboxy-1-hydroxypropyl-ThPP + CO2 (R00621, EC 1.2.4.2). Catalysed by 2-oxoglutarate dehydrogenase E1 component: LRM40_11185. Then: 3-Carboxy-1-hydroxypropyl-ThPP + Enzyme N6-(lipoyl)lysine <=> [Dihydrolipoyllysine-residue succinyltransferase] S-succinyldihydrolipoyllysine + Thiamin diphosphate (R03316, EC 1.2.4.2). Catalysed by 2-oxoglutarate dehydrogenase E1 component: LRM40_11185. Alternatively: 2-Oxoglutarate + Enzyme N6-(lipoyl)lysine <=> [Dihydrolipoyllysine-residue succinyltransferase] S-succinyldihydrolipoyllysine + CO2 (R01700, EC 1.2.4.2). Catalysed by 2-oxoglutarate dehydrogenase E1 component: LRM40_11185.
(5) [Dihydrolipoyllysine-residue succinyltransferase] S-succinyldihydrolipoyllysine => Succinyl-CoA + Enzyme N6-(dihydrolipoyl)lysine. Succinyl-CoA + Enzyme N6-(dihydrolipoyl)lysine <=> CoA + [Dihydrolipoyllysine-residue succinyltransferase] S-succinyldihydrolipoyllysine (R02570, EC 2.3.1.61). Catalysed by 2-oxoglutarate dehydrogenase E2 component (dihydrolipoamide succinyltransferase): odhB (LRM40_11180).
(6) Enzyme N6-(dihydrolipoyl)lysine <=> Enzyme N6-(lipoyl)lysine. Enzyme N6-(dihydrolipoyl)lysine + NAD+ <=> Enzyme N6-(lipoyl)lysine + NADH + H+ (R07618, EC 1.8.1.4). Catalysed by dihydrolipoyl dehydrogenase: lpdA (LRM40_09220), lpdA (LRM40_11175).
(7) Succinyl-CoA <=> Succinate. ATP + Succinate + CoA <=> ADP + Orthophosphate + Succinyl-CoA (R00405, EC 6.2.1.5). Catalysed by succinyl-CoA synthetase alpha subunit: sucD (LRM40_16860); succinyl-CoA synthetase beta subunit: sucC (LRM40_16855). Alternatively: Succinyl-CoA + Acetate <=> Acetyl-CoA + Succinate (R10343, EC 2.8.3.18). Catalysed by succinyl-CoA:acetate CoA-transferase: LRM40_13475.
(8) Succinate <=> Fumarate. Quinone + Succinate <=> Hydroquinone + Fumarate (R02164, EC 1.3.5.1). Catalysed by succinate dehydrogenase flavoprotein subunit: sdhA (LRM40_07905); succinate dehydrogenase iron-sulfur subunit: LRM40_07910; succinate dehydrogenase cytochrome b subunit: sdhC (LRM40_07895); succinate dehydrogenase membrane anchor subunit: sdhD (LRM40_07900).
(9) Fumarate <=> (S)-Malate. (S)-Malate <=> Fumarate + H2O (R01082, EC 4.2.1.2). Catalysed by fumarate hydratase, class I: LRM40_11455; fumarate hydratase, class II: fumC (LRM40_00290).
(10) (S)-Malate <=> Oxaloacetate. (S)-Malate + NAD+ <=> Oxaloacetate + NADH + H+ (R00342, EC 1.1.1.37). Catalysed by malate dehydrogenase: LRM40_07885.

De novo purine biosynthesis, PRPP + glutamine => IMP (module M00048, complete in this genome):
(1) 5-Phospho-alpha-D-ribose 1-diphosphate + L-Glutamine <=> 5-Phosphoribosylamine. 5-Phosphoribosylamine + Diphosphate + L-Glutamate <=> L-Glutamine + 5-Phospho-alpha-D-ribose 1-diphosphate + H2O (R01072, EC 2.4.2.14). Catalysed by amidophosphoribosyltransferase: purF (LRM40_08095).
(2) 5-Phosphoribosylamine <=> 5'-Phosphoribosylglycinamide. ATP + 5-Phosphoribosylamine + Glycine <=> ADP + Orthophosphate + 5'-Phosphoribosylglycinamide (R04144, EC 6.3.4.13). Catalysed by phosphoribosylamine---glycine ligase: purD (LRM40_06510).
